AOryzifermentans (Anna-cell/mimeco): ubiquinol-8 biosynthesis (prokaryotic)
Organism: an organism or community that the file does not name
12 reactions and 2 genes.

- S-Adenosyl-L-methionine + 2-Hexaprenyl-6-methoxy-1,4-benzoquinone → H+ + S-Adenosyl-homocysteine + 2-Hexaprenyl-3-methyl-6-methoxy-1,4-benzoquinone in the cytosol. rxn03391 (EC 2.1.1.201), encoded by WP_006115302.1. KEGG R04983; MetaNetX MNXR109269.
- S-Adenosyl-L-methionine + 2-Octaprenyl-6-hydroxyphenol ⇌ H+ + S-Adenosyl-homocysteine + 2-Octaprenyl-6-methoxyphenol in the cytosol. S-adenosyl-L-methionine:3-(all-trans-octaprenyl)benzene-1,2-diol 2-O-methyltransferase (EC 2.1.1.222), encoded by WP_006115201.1. KEGG R04988; MetaNetX MNXR102170.
- S-Adenosyl-L-methionine + 3-Demethylubiquinone-9 ⇌ S-Adenosyl-homocysteine + Ubiquinone-9 in the cytosol. S-adenosyl-L-methionine:2-nonaprenyl-3-methyl-5-hydroxy-6-methoxy-1,4-benzoquinone 3-O-methyltransferase (EC 2.1.1.64), encoded by WP_006115201.1. KEGG R07235; MetaNetX MNXR110921.
- S-Adenosyl-L-methionine + 2-Octaprenyl-3-methyl-5-hydroxy-6-methoxy-1,4-benzoquinol ⇌ H+ + S-Adenosyl-homocysteine + Ubiquinol-8 in the cytosol. 5-demethylubiquinone-8 methyltransferase (EC 2.1.1.64), encoded by WP_006115201.1. MetaNetX MNXR97527.
- S-Adenosyl-L-methionine + 2-Octaprenyl-3-methyl-5-hydroxy-6-methoxy-1,4-benzoquinone ⇌ H+ + S-Adenosyl-homocysteine + Ubiquinone-8 in the cytosol. 3-demethylubiquinone-9 3-o-methyltransferase (EC 2.1.1.64), encoded by WP_006115201.1. KEGG R05614; MetaNetX MNXR109714.
- S-Adenosyl-L-methionine + 3-Polyprenylcatechol ⇌ H+ + S-Adenosyl-homocysteine + 2-Polyprenyl-6-methoxyphenol in the cytosol. S-adenosyl-L-methionine:3-polyprenylcatechol 1-O-methyltransferase (EC 2.1.1.222), encoded by WP_006115201.1.
- S-Adenosyl-L-methionine + 2-Polyprenyl-3-methyl-5-hydroxy-6-methoxy-1,4-benzoquinone ⇌ H+ + S-Adenosyl-homocysteine + Q in the cytosol. R08781 (EC 2.1.1.64), encoded by WP_006115201.1.
- S-Adenosyl-L-methionine + 2-Octaprenyl-6-methoxy-1,4-benzoquinone → H+ + S-Adenosyl-homocysteine + 2-Octaprenyl-3-methyl-6-methoxy-1,4-benzoquinone in the cytosol. rxn03397_c0 (EC 2.1.1.201), encoded by WP_006115302.1. KEGG R04990; MetaNetX MNXR105158.
- 4-Hydroxybenzoate + all-trans-Hexaprenyl diphosphate → PPi + H+ + 3-Hexaprenyl-4-hydroxybenzoate in the cytosol. rxn03894 (EC 2.5.1.39), no gene assigned. KEGG R05616; MetaNetX MNXR100569.
- 4-Hydroxybenzoate + Solanesyl diphosphate → PPi + H+ + Nonaprenyl-4-hydroxybenzoate in the cytosol. solanesyl-diphosphate:4-hydroxybenzoate nonaprenyltransferase (EC 2.5.1.39), no gene assigned. KEGG R07273; MetaNetX MNXR110956.
- S-Adenosyl-L-methionine + 2-Octaprenyl-6-methoxy-1,4-benzoquinol → H+ + S-Adenosyl-homocysteine + 2-Octaprenyl3-methyl-6-methoxy- 1,4-benzoquinol in the cytosol. 2-Octaprenyl-6-methoxy-benzoquinol methylase (EC 2.1.1.201), encoded by WP_006115302.1.
- S-Adenosyl-L-methionine + 2-Polyprenyl-6-methoxy-1,4-benzoquinone → H+ + S-Adenosyl-homocysteine + 2-Polyprenyl-3-methyl-6-methoxy-1,4-benzoquinone in the cytosol. R08774 (EC 2.1.1.201), encoded by WP_006115302.1.

Genes: WP_006115302.1, WP_006115201.1